Pyrimidine catabolism in Eggerthella lenta
Subsystem of Eggerthella_lenta_DSM11863 (turnbaughlab/2022_Elenta_metabolicReconstructions), a genome-scale metabolic model of Eggerthella lenta. It holds 10 reactions and 10 genes.

reaction | equation | compartment | EC | gene rule | PMID
DUTP Diphosphatase | dUTP + Water -> dUMP + proton + Diphosphate | cytosol | 3.6.1.-, 3.6.1.23, 3.6.1.9 | (Eggerthella_lenta_DSM11863.CDS.415 or Eggerthella_lenta_DSM11863.CDS.415_CDS) or (Eggerthella_lenta_DSM11863.CDS.959 or Eggerthella_lenta_DSM11863.CDS.959_CDS) | -
5-Nucleotidase (dUMP) | dUMP + Water -> Deoxyuridine + hydrogenphosphate | cytosol | 3.1.3.5, 3.1.3.89 | Eggerthella_lenta_DSM11863.CDS.3123_CDS or Eggerthella_lenta_DSM11863.CDS.3123 | -
5-Nucleotidase (UMP) | Water + UMP -> hydrogenphosphate + Uridine | cytosol | 3.1.3.5 | Eggerthella_lenta_DSM11863.CDS.3123 or Eggerthella_lenta_DSM11863.CDS.3123_CDS | -
5-Nucleotidase (dCMP) | dCMP + Water -> Deoxycytidine + hydrogenphosphate | cytosol | 3.1.3.5, 3.1.3.89 | Eggerthella_lenta_DSM11863.CDS.3123 or Eggerthella_lenta_DSM11863.CDS.3123_CDS | -
Deoxycytidine Deaminase | Deoxycytidine + Water + proton -> Deoxyuridine + Ammonium | cytosol | 3.5.4.5 | Eggerthella_lenta_DSM11863.CDS.2389 or Eggerthella_lenta_DSM11863.CDS.2389_CDS | -
5-Nucleotidase (CMP) | CMP + Water -> Cytidine + hydrogenphosphate | cytosol | 3.1.3.5, 3.1.3.91 | Eggerthella_lenta_DSM11863.CDS.3123 or Eggerthella_lenta_DSM11863.CDS.3123_CDS | -
Cytidine Deaminase | Cytidine + Water + proton -> Ammonium + Uridine | cytosol | 3.5.4.5 | Eggerthella_lenta_DSM11863.CDS.2389_CDS or Eggerthella_lenta_DSM11863.CDS.2389 | -
5-Nucleotidase (dTMP) | dTMP + Water -> hydrogenphosphate + Thymidine | cytosol | 3.1.3.35, 3.1.3.5, 3.1.3.89 | Eggerthella_lenta_DSM11863.CDS.3123_CDS or Eggerthella_lenta_DSM11863.CDS.3123 | -
5, 6-Dihydrouracil:NAD+ Oxidoreductase | 5,6-dihydrouracil + Nicotinamide adenine dinucleotide -> proton + Nicotinamide adenine dinucleotide - reduced + uracil | cytosol | - | Eggerthella_lenta_DSM11863.CDS.854 or Eggerthella_lenta_DSM11863.CDS.854_CDS | -
5, 6-Dihydrothymine:NAD+ Oxidoreductase | proton + Nicotinamide adenine dinucleotide - reduced + Thymine -> 5,6-dihydrothymine + Nicotinamide adenine dinucleotide | cytosol | 1.3.1.1 | Eggerthella_lenta_DSM11863.CDS.854 or Eggerthella_lenta_DSM11863.CDS.854_CDS | -